# Citrate cycle (TCA cycle) - Staphylococcus aureus MS4
KEGG pathway sams00020
Organism: Staphylococcus aureus MS4 (Prokaryotes > Bacteria > Bacilli > Staphylococcus)
The steps and any description are KEGG's general ones. This genome's genes are matched to them by orthology.
Class: Metabolism > Carbohydrate metabolism

## Citrate cycle (TCA cycle, Krebs cycle) (module M00009, complete in this genome)
Step 1: Acetyl-CoA + Oxaloacetate <=> Citrate. Citrate + CoA <=> Acetyl-CoA + H2O + Oxaloacetate (R00351, EC 2.3.3.5). Catalysed by 2-methylcitrate synthase: NI36_09075.
Step 2: Citrate <=> Isocitrate. Citrate <=> cis-Aconitate + H2O (R01325, EC 4.2.1.3). Catalysed by aconitate hydratase A / 2-methylisocitrate dehydratase: NI36_06655. Then: Isocitrate <=> cis-Aconitate + H2O (R01900, EC 4.2.1.3). Catalysed by aconitate hydratase A / 2-methylisocitrate dehydratase: NI36_06655. Alternatively: Citrate <=> Isocitrate (R01324, EC 4.2.1.3). Catalysed by aconitate hydratase A / 2-methylisocitrate dehydratase: NI36_06655.
Step 3: Isocitrate => 2-Oxoglutarate. Isocitrate + NADP+ <=> Oxalosuccinate + NADPH + H+ (R01899, EC 1.1.1.42). Catalysed by isocitrate dehydrogenase: NI36_09070. Then: Oxalosuccinate <=> 2-Oxoglutarate + CO2 (R00268, EC 1.1.1.42). Catalysed by isocitrate dehydrogenase: NI36_09070. Alternatively: Isocitrate + NADP+ <=> 2-Oxoglutarate + CO2 + NADPH + H+ (R00267, EC 1.1.1.42). Catalysed by isocitrate dehydrogenase: NI36_09070.
Step 4: 2-Oxoglutarate + Enzyme N6-(lipoyl)lysine => [Dihydrolipoyllysine-residue succinyltransferase] S-succinyldihydrolipoyllysine. 2-Oxoglutarate + Thiamin diphosphate <=> 3-Carboxy-1-hydroxypropyl-ThPP + CO2 (R00621, EC 1.2.4.2). Catalysed by 2-oxoglutarate dehydrogenase E1 component: NI36_06980. Then: 3-Carboxy-1-hydroxypropyl-ThPP + Enzyme N6-(lipoyl)lysine <=> [Dihydrolipoyllysine-residue succinyltransferase] S-succinyldihydrolipoyllysine + Thiamin diphosphate (R03316, EC 1.2.4.2). Catalysed by 2-oxoglutarate dehydrogenase E1 component: NI36_06980. Alternatively: 2-Oxoglutarate + Enzyme N6-(lipoyl)lysine <=> [Dihydrolipoyllysine-residue succinyltransferase] S-succinyldihydrolipoyllysine + CO2 (R01700, EC 1.2.4.2). Catalysed by 2-oxoglutarate dehydrogenase E1 component: NI36_06980.
Step 5: [Dihydrolipoyllysine-residue succinyltransferase] S-succinyldihydrolipoyllysine <=> Succinyl-CoA + Enzyme N6-(dihydrolipoyl)lysine. Succinyl-CoA + Enzyme N6-(dihydrolipoyl)lysine <=> CoA + [Dihydrolipoyllysine-residue succinyltransferase] S-succinyldihydrolipoyllysine (R02570, EC 2.3.1.61). Catalysed by 2-oxoglutarate dehydrogenase E2 component (dihydrolipoamide succinyltransferase): NI36_06975.
Step 6: Enzyme N6-(dihydrolipoyl)lysine <=> Enzyme N6-(lipoyl)lysine. Enzyme N6-(dihydrolipoyl)lysine + NAD+ <=> Enzyme N6-(lipoyl)lysine + NADH + H+ (R07618, EC 1.8.1.4). Catalysed by dihydrolipoyl dehydrogenase: NI36_08200, NI36_05265.
Alternative to steps 4-5: 2-Oxoglutarate <=> Succinyl-CoA. 2 Reduced ferredoxin + Succinyl-CoA + CO2 + 2 H+ <=> 2 Oxidized ferredoxin + 2-Oxoglutarate + CoA (R01197, EC 1.2.7.11, 1.2.7.3). Catalysed by 2-oxoglutarate/2-oxoacid ferredoxin oxidoreductase subunit alpha: NI36_06295; 2-oxoglutarate/2-oxoacid ferredoxin oxidoreductase subunit beta: NI36_06300.
Step 7: Succinyl-CoA <=> Succinate. ATP + Succinate + CoA <=> ADP + Orthophosphate + Succinyl-CoA (R00405, EC 6.2.1.5). Catalysed by succinyl-CoA synthetase alpha subunit: NI36_06070; succinyl-CoA synthetase beta subunit: sucC (NI36_06065).
Step 8: Succinate <=> Fumarate. Quinone + Succinate <=> Hydroquinone + Fumarate (R02164, EC 1.3.5.1). Catalysed by succinate dehydrogenase flavoprotein subunit: sdhA (NI36_05540); succinate dehydrogenase iron-sulfur subunit: sdhB (NI36_05545); succinate dehydrogenase cytochrome b subunit: NI36_05535.
Step 9: Fumarate <=> (S)-Malate. (S)-Malate <=> Fumarate + H2O (R01082, EC 4.2.1.2). Catalysed by fumarate hydratase, class II: NI36_09875.
Step 10: (S)-Malate => Oxaloacetate. (S)-Malate + Quinone <=> Oxaloacetate + Hydroquinone (R00361, EC 1.1.5.4). Catalysed by malate dehydrogenase (quinone): NI36_13070, NI36_11710.

## Pyruvate oxidation, pyruvate => acetyl-CoA (module M00307, complete in this genome)
Step 1: Pyruvate + Thiamin diphosphate => 2-(alpha-Hydroxyethyl)thiamine diphosphate. Pyruvate + Thiamin diphosphate <=> 2-(alpha-Hydroxyethyl)thiamine diphosphate + CO2 (R00014, EC 1.2.4.1). Catalysed by pyruvate dehydrogenase E1 component subunit alpha: NI36_05250; pyruvate dehydrogenase E1 component subunit beta: NI36_05255.
Step 2: 2-(alpha-Hydroxyethyl)thiamine diphosphate + Enzyme N6-(lipoyl)lysine <=> [Dihydrolipoyllysine-residue acetyltransferase] S-acetyldihydrolipoyllysine + Thiamin diphosphate (R03270, EC 1.2.4.1). Catalysed by pyruvate dehydrogenase E1 component subunit alpha: NI36_05250; pyruvate dehydrogenase E1 component subunit beta: NI36_05255.
Step 3: [Dihydrolipoyllysine-residue acetyltransferase] S-acetyldihydrolipoyllysine <=> Acetyl-CoA + Enzyme N6-(dihydrolipoyl)lysine. Acetyl-CoA + Enzyme N6-(dihydrolipoyl)lysine <=> CoA + [Dihydrolipoyllysine-residue acetyltransferase] S-acetyldihydrolipoyllysine (R02569, EC 2.3.1.12). Catalysed by pyruvate dehydrogenase E2 component (dihydrolipoyllysine-residue acetyltransferase): NI36_05260.
Alternative to steps 1-3: Pyruvate => Acetyl-CoA. Pyruvate + CoA + NAD+ <=> Acetyl-CoA + CO2 + NADH + H+ (R00209, EC 1.2.1.104). Catalysed by pyruvate dehydrogenase E1 component subunit alpha: NI36_05250; pyruvate dehydrogenase E1 component subunit beta: NI36_05255; dihydrolipoyl dehydrogenase: NI36_08200, NI36_05265; pyruvate dehydrogenase E2 component (dihydrolipoyllysine-residue acetyltransferase): NI36_05260. Alternatively: 2 Reduced ferredoxin + Acetyl-CoA + CO2 + 2 H+ <=> 2 Oxidized ferredoxin + Pyruvate + CoA (R01196, EC 1.2.7.11). Catalysed by 2-oxoglutarate/2-oxoacid ferredoxin oxidoreductase subunit alpha: NI36_06295; 2-oxoglutarate/2-oxoacid ferredoxin oxidoreductase subunit beta: NI36_06300.
Step 4: Enzyme N6-(dihydrolipoyl)lysine <=> Enzyme N6-(lipoyl)lysine. Reaction R07618 (NI36_08200, NI36_05265), as in step 6 of module M00009.

## Further reactions
Oxaloacetate => Phosphoenolpyruvate. ATP + Oxaloacetate <=> ADP + Phosphoenolpyruvate + CO2 (R00341, EC 4.1.1.49). Catalysed by phosphoenolpyruvate carboxykinase (ATP): NI36_09575.
Pyruvate => Oxaloacetate. ATP + Pyruvate + HCO3- <=> ADP + Orthophosphate + Oxaloacetate (R00344, EC 6.4.1.1). Catalysed by pyruvate carboxylase: NI36_05355.

## Modules complete in this genome
Citrate cycle, first carbon oxidation, oxaloacetate => 2-oxoglutarate (M00010)
Citrate cycle, second carbon oxidation, 2-oxoglutarate => oxaloacetate (M00011)
Gluconeogenesis, oxaloacetate => fructose-6P (M00003)
Citrate cycle (TCA cycle, Krebs cycle) (M00009)
Pyruvate oxidation, pyruvate => acetyl-CoA (M00307)
